Carbohydrate Metabolism in an organism or community that the file does not name
Subsystem of fuc101 (y1zh2/the-GEM-of-Kosakonia), a genome-scale metabolic model of an organism or community that the file does not name. It holds 3 reactions and 2 genes.
The model file names no subsystems; reactions are grouped by the subsystem or pathway that their identifiers have in BiGG, VMH, KEGG or MetaCyc, so a group may be only a fragment of its pathway.

1. 6-phospho-beta-galactosidase
   H2O + Lactose-6-phosphate → D-Galactose 6-phosphate + Beta-D-Glucose  (cytosol)
   Genes: orf00036

2. Acetolactate decarboxylase, EC 4.1.1.5
   (S)-2-Acetolactate + H+ → R Acetoin + CO2  (cytosol)
   Genes: orf00640
   Rhea 21580, 21581; KEGG R02948; MetaNetX MNXR95270

3. Alpha-D-Glucose 1-epimerase
   D-Glucose → Beta-D-Glucose  (cytosol)

Genes: orf00036, orf00640